Purine synthesis in Escherichia coli TW10722
Subsystem of AGORA2 Escherichia coli TW10722, a genome-scale metabolic model of Escherichia coli TW10722, version 2.01. It holds 13 reactions and 13 genes.

1. adenylsuccinate lyase, EC 4.3.2.2
   N6-(1,2-Dicarboxyethyl)-AMP ⇌ AMP + Fumarate  (cytosol)
   Genes: TW10722_RS0129120 or TW10722_RS0127605

2. adenylosuccinate lyase, EC 4.3.2.2
   (S)-2-[5-Amino-1-(5-phospho-D-ribosyl)imidazole-4-carboxamido]succinate ⇌ 5-Amino-1-(5-Phospho-D-ribosyl)imidazole-4-carboxamide + Fumarate  (cytosol)
   Genes: TW10722_RS0129120 or TW10722_RS0127605

3. Phosphoribosylaminoimidazolecarboxamide Formyltransferase, EC 2.1.2.3
   10-Formyltetrahydrofolate + 5-Amino-1-(5-Phospho-D-ribosyl)imidazole-4-carboxamide ⇌ 5-Formamido-1-(5-phospho-D-ribosyl)imidazole-4-carboxamide + 5,6,7,8-Tetrahydrofolate  (cytosol)
   Genes: 913090.3.4694_12.peg

4. IMP Cyclohydrolase, EC 2.1.2.3, 3.5.4.10
   H2O + IMP ⇌ 5-Formamido-1-(5-phospho-D-ribosyl)imidazole-4-carboxamide  (cytosol)
   Genes: 913090.3.4694_12.peg

5. Glutamine Phosphoribosyldiphosphate Amidotransferase, EC 2.4.2.14
   L-glutamine + H2O + 5-Phospho-alpha-D-ribose 1-diphosphate → L-glutamate + Diphosphate + 5-Phospho-beta-D-ribosylamine  (cytosol)
   Genes: 913090.3.480.peg

6. phosphoribosylglycinamide synthetase, EC 6.3.4.13
   ATP + Glycine + 5-Phospho-beta-D-ribosylamine → ADP + N1-(5-Phospho-D-ribosyl)glycinamide + H+ + phosphate  (cytosol)
   Genes: 913090.3.4693.peg

7. phosphoribosylglycinamide formyltransferase, irreversible, EC 2.1.2.2
   10-Formyltetrahydrofolate + N1-(5-Phospho-D-ribosyl)glycinamide → N2-Formyl-N1-(5-phospho-D-ribosyl)glycinamide + H+ + 5,6,7,8-Tetrahydrofolate  (cytosol)
   Genes: 913090.3.191_4.peg or 913090.3.3877_3.peg

8. Phosphoribosylformylglycinamidine Synthase, EC 6.3.5.3
   ATP + N2-Formyl-N1-(5-phospho-D-ribosyl)glycinamide + L-glutamine + H2O → ADP + 2-(Formamido)-N1-(5-phospho-D-ribosyl)acetamidine + L-glutamate + H+ + phosphate  (cytosol)
   Genes: 913090.3.2827_5_6.peg or 913090.3.2827_5_6.peg

9. phosphoribosylaminoimidazole synthase, EC 6.3.3.1
   ATP + 2-(Formamido)-N1-(5-phospho-D-ribosyl)acetamidine → ADP + 5-amino-1-(5-phospho-D-ribosyl)imidazole + 2 H+ + phosphate  (cytosol)
   Genes: 913090.3.3876_8.peg

10. Phosphoribosylaminoimidazole carboxylase, EC 4.1.1.21
   5-amino-1-(5-phospho-D-ribosyl)imidazole + ATP + Bicarbonate → 5-amino-1-(5-phospho-D-ribosyl)imidazole-4-carboxylate + ADP + H+ + phosphate  (cytosol)
   Genes: 913090.3.2341_9.peg

11. phosphoribosylaminoimidazolesuccinocarboxamide synthase, EC 6.3.2.6
   5-amino-1-(5-phospho-D-ribosyl)imidazole-4-carboxylate + L-aspartate + ATP → (S)-2-[5-Amino-1-(5-phospho-D-ribosyl)imidazole-4-carboxamido]succinate + ADP + H+ + phosphate  (cytosol)
   Genes: 913090.3.3850_10.peg

12. GAR transformylase-T, EC 2.1.2.-
   ATP + Formate + N1-(5-Phospho-D-ribosyl)glycinamide → ADP + N2-Formyl-N1-(5-phospho-D-ribosyl)glycinamide + H+ + phosphate  (cytosol)
   Genes: TW10722_RS0100920

13. Insosine Kinase, EC 2.7.1.73
   ATP + Inosine → ADP + H+ + IMP  (cytosol)
   Genes: TW10722_RS0111815